GCF_000203855.3_ASM20385v3_genomic (zimmmermann-kogadeeva-group/GEMsembler): ethylene glycol degradation
Organism: an organism or community that the file does not name
6 reactions and 2 genes.

- NAD + 1,2-Ethanediol <=> H+ + NADH + Glycolaldehyde in the cytosol. 1,2-Ethanediol:NAD+ oxidoreductase (EC 1.1.1.77), encoded by NC_004567.2_2712741_2713901.
- H2O + NAD + Glycolaldehyde <=> 2 H+ + NADH + Glycolate in the cytosol. glycolaldehyde:NAD+ oxidoreductase (EC 1.2.1.21), encoded by NC_004567.2_2751340_2752707.
- NAD + 1,2-Propanediol <=> H+ + NADH + L-Lactaldehyde in the cytosol. Propane-1,2-diol:NAD+ oxidoreductase (EC 1.1.1.77), encoded by NC_004567.2_2712741_2713901.
- H2O + NAD + L-Lactaldehyde => 2 H+ + NADH + L-Lactate in the cytosol. (S)-lactaldehyde:NAD+ oxidoreductase (EC 1.2.1.21), encoded by NC_004567.2_2751340_2752707.
- NAD + (2S)-propane-1,2-diol <=> H+ + NADH + L-Lactaldehyde in the cytosol. (S)-Propane-1,2-diol:NAD+ oxidoreductase (EC 1.1.1.77), encoded by NC_004567.2_2712741_2713901.
- NAD + (R)-1,2-Propanediol <=> H+ + NADH + D-Lactaldehyde in the cytosol. (R)-Propane-1,2-diol:NAD+ oxidoreductase (EC 1.1.1.77), encoded by NC_004567.2_2712741_2713901.